BF_RA_Cellulose (itsamit/BovineGut): Peptidoglycan biosynthesis
Organism: an organism or community that the file does not name
14 reactions and 11 genes.
The model file names no subsystems; reactions are grouped by the subsystem or pathway that their identifiers have in BiGG, VMH, KEGG or MetaCyc, so a group may be only a fragment of its pathway.

reaction | equation | compartment | EC | gene rule | PMID
UDP N acetylmuramoyl L alanyl D glutamate L lysine gamma ligase ADP forming | UDP-N-acetylmuramoyl-L-alanyl-D-glutamate + ATP + L-Lysine <=> UDP-N-acetylmuramoyl-L-alanyl-D-glutamyl-L-lysine + ADP + Phosphate + H+ | c0ra | 6.3.2.7 | fig|6666666.1104744.peg.2116 | -
Undecaprenyl-diphosphate phosphohydrolase | H2O + Bactoprenyl diphosphate => Phosphate + 2 H+ + Undecaprenylphosphate | c0ra | 3.6.1.27 | fig|6666666.1104744.peg.1920 | -
UDPMurAcoyl L Ala D gamma Glu L Lys D Ala D Ala undecaprenyl phosphate phospho N acetylmuramoyl pentapeptide transferase | Undecaprenylphosphate + UDPMurAc(oyl-L-Ala-D-gamma-Glu-L-Lys-D-Ala-D-Ala) <=> MurAc(oyl-L-Ala-D-gamma-Glu-L-Lys-D-Ala-D-Ala)-diphospho- undecaprenol + UMP | c0ra | 2.7.8.13 | fig|6666666.1104744.peg.3300 or fig|6666666.1104744.peg.362 | -
UDP N acetylmuramoyl L alanyl gamma D glutamyl meso 2 6 diaminopimeloyl D alanyl D alanine undecaprenyl phosphate phospho N acetylmuramoyl pentapeptide transferase | UDP-N-acetylmuramoyl-L-alanyl-D-glutamyl-6-carboxy-L-lysyl-D-alanyl- D-alanine + Undecaprenylphosphate <=> UMP + Undecaprenyl-diphospho-N-acetylmuramoyl-L-alanyl-D-glutamyl-meso-2-6-diaminopimeloyl-D-alanyl-D-alanine | c0ra | 2.7.8.13 | fig|6666666.1104744.peg.362 or fig|6666666.1104744.peg.3300 | -
UDP N acetyl D glucosamine undecaprenyl diphospho N acetylmuramoyl L alanyl gamma D glutamyl meso 2 6 diaminopimeloyl D alanyl D alanine 4 beta N acetylglucosaminlytransferase | UDP-N-acetylglucosamine + Undecaprenyl-diphospho-N-acetylmuramoyl-L-alanyl-D-glutamyl-meso-2-6-diaminopimeloyl-D-alanyl-D-alanine <=> UDP + Undecaprenyl-diphospho-N-acetylmuramoyl--N-acetylglucosamine-L-ala-D-glu-meso-2-6-diaminopimeloyl-D-ala-D-ala | c0ra | 2.4.1.227 | fig|6666666.1104744.peg.3302 | -
UDP N acetyl D glucosamine N acetyl alpha D muramyloyl L Ala gamma D Glu L Lys D Ala D Ala diphosphoundecaprenol 4 beta N acetylglucosaminlytransferase | UDP-N-acetylglucosamine + MurAc(oyl-L-Ala-D-gamma-Glu-L-Lys-D-Ala-D-Ala)-diphospho- undecaprenol <=> UDP + Undecaprenyl-diphospho-N-acetylmuramoyl-(N-acetylglucosamine)-L-alanyl-gamma-D-glutamyl-L-lysyl-D-alanyl-D-alanine | c0ra | 2.4.1.227 | fig|6666666.1104744.peg.3302 | -
Undecaprenyl diphospho N acetylmuramoyl N acetylglucosamine L alanyl gamma D glutamyl L lysyl D alanyl D alanine ammonia ligase ADP forming | Undecaprenyl-diphospho-N-acetylmuramoyl-(N-acetylglucosamine)-L-alanyl-gamma-D-glutamyl-L-lysyl-D-alanyl-D-alanine + ATP + NH3 => Undecaprenyl-diphospho-N-acetylmuramoyl-(N-acetylglucosamine)-L-alanyl-D-isoglutaminyl-L-lysyl-D-alanyl-D-alanine + ADP + Phosphate + H+ | c0ra | 6.3.5.- | fig|6666666.1104744.peg.2829 | -
UDP N acetylmuramoyl L alanyl D glutamate L lysine gamma ligase ADP forming | UDP-N-acetylmuramoyl-L-alanyl-D-glutamate + ATP + L-Lysine <=> UDP-N-acetylmuramoyl-L-alanyl-D-glutamyl-L-lysine + ADP + Phosphate + H+ | c0bf | 6.3.2.7 | fig|6666666.1032887.peg.44 | -
Undecaprenyl-diphosphate phosphohydrolase | H2O + Bactoprenyl diphosphate => Phosphate + 2 H+ + Undecaprenylphosphate | c0bf | 3.6.1.27 | fig|6666666.1032887.peg.4032 | -
UDPMurAcoyl L Ala D gamma Glu L Lys D Ala D Ala undecaprenyl phosphate phospho N acetylmuramoyl pentapeptide transferase | Undecaprenylphosphate + UDPMurAc(oyl-L-Ala-D-gamma-Glu-L-Lys-D-Ala-D-Ala) <=> MurAc(oyl-L-Ala-D-gamma-Glu-L-Lys-D-Ala-D-Ala)-diphospho- undecaprenol + UMP | c0bf | 2.7.8.13 | fig|6666666.1032887.peg.635 | -
UDP N acetylmuramoyl L alanyl gamma D glutamyl meso 2 6 diaminopimeloyl D alanyl D alanine undecaprenyl phosphate phospho N acetylmuramoyl pentapeptide transferase | UDP-N-acetylmuramoyl-L-alanyl-D-glutamyl-6-carboxy-L-lysyl-D-alanyl- D-alanine + Undecaprenylphosphate <=> UMP + Undecaprenyl-diphospho-N-acetylmuramoyl-L-alanyl-D-glutamyl-meso-2-6-diaminopimeloyl-D-alanyl-D-alanine | c0bf | 2.7.8.13 | fig|6666666.1032887.peg.635 | -
UDP N acetyl D glucosamine undecaprenyl diphospho N acetylmuramoyl L alanyl gamma D glutamyl meso 2 6 diaminopimeloyl D alanyl D alanine 4 beta N acetylglucosaminlytransferase | UDP-N-acetylglucosamine + Undecaprenyl-diphospho-N-acetylmuramoyl-L-alanyl-D-glutamyl-meso-2-6-diaminopimeloyl-D-alanyl-D-alanine <=> UDP + Undecaprenyl-diphospho-N-acetylmuramoyl--N-acetylglucosamine-L-ala-D-glu-meso-2-6-diaminopimeloyl-D-ala-D-ala | c0bf | 2.4.1.227 | fig|6666666.1032887.peg.2563 | -
UDP N acetyl D glucosamine N acetyl alpha D muramyloyl L Ala gamma D Glu L Lys D Ala D Ala diphosphoundecaprenol 4 beta N acetylglucosaminlytransferase | UDP-N-acetylglucosamine + MurAc(oyl-L-Ala-D-gamma-Glu-L-Lys-D-Ala-D-Ala)-diphospho- undecaprenol <=> UDP + Undecaprenyl-diphospho-N-acetylmuramoyl-(N-acetylglucosamine)-L-alanyl-gamma-D-glutamyl-L-lysyl-D-alanyl-D-alanine | c0bf | 2.4.1.227 | fig|6666666.1032887.peg.2563 | -
Undecaprenyl diphospho N acetylmuramoyl N acetylglucosamine L alanyl gamma D glutamyl L lysyl D alanyl D alanine ammonia ligase ADP forming | Undecaprenyl-diphospho-N-acetylmuramoyl-(N-acetylglucosamine)-L-alanyl-gamma-D-glutamyl-L-lysyl-D-alanyl-D-alanine + ATP + NH3 => Undecaprenyl-diphospho-N-acetylmuramoyl-(N-acetylglucosamine)-L-alanyl-D-isoglutaminyl-L-lysyl-D-alanyl-D-alanine + ADP + Phosphate + H+ | c0bf | 6.3.5.- | fig|6666666.1032887.peg.3149 | -

Genes: fig|6666666.1104744.peg.3302, fig|6666666.1104744.peg.3300, fig|6666666.1104744.peg.362, fig|6666666.1104744.peg.2116, fig|6666666.1104744.peg.2829, fig|6666666.1104744.peg.1920, fig|6666666.1032887.peg.2563, fig|6666666.1032887.peg.635, fig|6666666.1032887.peg.44, fig|6666666.1032887.peg.3149, fig|6666666.1032887.peg.4032